# Cardiolipin Biosynthesis CL(i-14:0/a-13:0/i-19:0/i-21:0) (SMP0061080, PW062031)

Organism: Homo sapiens
Category: Disease

## Summary
Cardiolipin (CL) is an important component of the inner mitochondrial membrane where it constitutes about 20% of the total lipid composition. It is essential for the optimal function of numerous enzymes that are involved in mitochondrial energy metabolism. (Wikipedia) Cardiolipin biosynthesis occurs mainly in the mitochondria, but there also exists an alternative synthesis route for CDP-diacylglycerol that takes place in the endoplasmic reticulum. This second route may supplement this pathway. All membrane-localized enzymes are coloured dark green in the image. First, dihydroxyacetone phosphate (or glycerone phosphate) from glycolysis is used by the cytosolic enzyme glycerol-3-phosphate dehydrogenase [NAD(+)] to synthesize sn-glycerol 3-phosphate. Second, the mitochondrial outer membrane enzyme glycerol-3-phosphate acyltransferase esterifies an acyl-group to the sn-1 position of sn-glycerol 3-phosphate to form 1-acyl-sn-glycerol 3-phosphate (lysophosphatidic acid or LPA). Third, the enzyme 1-acyl-sn-glycerol-3-phosphate acyltransferase converts LPA into phosphatidic acid (PA or 1,2-diacyl-sn-glycerol 3-phosphate) by esterifying an acyl-group to the sn-2 position of the glycerol backbone. PA is then transferred to the inner mitochondrial membrane to continue cardiolipin synthesis. Fourth, magnesium-dependent phosphatidate cytidylyltransferase catalyzes the conversion of PA into CDP-diacylglycerol. Fifth, CDP-diacylglycerol--glycerol-3-phosphate 3-phosphatidyltransferase synthesizes phosphatidylglycerophosphate (PGP). Sixth, phosphatidylglycerophosphatase and protein-tyrosine phosphatase dephosphorylates PGP to form phosphatidylglycerol (PG). Last, cardiolipin synthase catalyzes the synthesis of cardiolipin by transferring a phosphatidyl group from a second CDP-diacylglycerol to PG. It requires a divalent metal cation cofactor. Newly synthesized cardiolipins undergo remodeling, a process carried out by the enzyme tafazzin. A mutated tafazzin gene disrupts this post-synthetic remodeling and causes Barth syndrome (BTHS), an X-linked human disease (PMID: 16973164). BTHS patients seem to lack acyl specificity and consequently, many potential cardiolipin species can exist (PMID: 16226238).

## Proteins
Phosphatidate cytidylyltransferase 2 (CDS2, O95674); Cardiolipin synthase (CRLS1, Q9UJA2); CDP-diacylglycerol--glycerol-3-phosphate 3-phosphatidyltransferase, mitochondrial (PGS1, Q32NB8); Glycerol-3-phosphate acyltransferase 1, mitochondrial (GPAM, Q9HCL2); Glycerol-3-phosphate dehydrogenase [NAD(+)], cytoplasmic (GPD1, P21695); Phosphatidylglycerophosphatase and protein-tyrosine phosphatase 1 (PTPMT1, Q8WUK0); 1-acyl-sn-glycerol-3-phosphate acyltransferase epsilon (AGPAT5, Q9NUQ2)

## Metabolites
Anteisotridecanoyl-CoA; CDP-DG(i-14:0/a-13:0); CDP-DG(i-19:0/i-21:0); CL(i-14:0/a-13:0/i-19:0/i-21:0); Coenzyme A; Cytidine monophosphate; Cytidine triphosphate; Dihydroxyacetone phosphate; Glycerol 3-phosphate; Hydrogen Ion; Isotetradecanoyl-CoA; LPA(i-14:0/0:0); NAD; NADH; PA(i-14:0/a-13:0); PG(i-14:0/a-13:0); PGP(i-14:0/a-13:0); Phosphate; Pyrophosphate; Water

## Steps
1. NADH + Dihydroxyacetone phosphate + Hydrogen Ion => NAD + Glycerol 3-phosphate; catalysed by Glycerol-3-phosphate dehydrogenase [NAD(+)], cytoplasmic (GPD1)
2. Isotetradecanoyl-CoA + Glycerol 3-phosphate => Coenzyme A + LPA(i-14:0/0:0); catalysed by Glycerol-3-phosphate acyltransferase 1, mitochondrial (GPAM)
3. LPA(i-14:0/0:0) + Anteisotridecanoyl-CoA => Coenzyme A + PA(i-14:0/a-13:0); catalysed by 1-acyl-sn-glycerol-3-phosphate acyltransferase epsilon (AGPAT5)
4. Cytidine triphosphate + PA(i-14:0/a-13:0) => CDP-DG(i-14:0/a-13:0) + Pyrophosphate; catalysed by Phosphatidate cytidylyltransferase 2 (CDS2); EC 2.7.7.41
5. CDP-DG(i-14:0/a-13:0) + Glycerol 3-phosphate => Cytidine monophosphate + PGP(i-14:0/a-13:0); catalysed by CDP-diacylglycerol--glycerol-3-phosphate 3-phosphatidyltransferase, mitochondrial (PGS1); EC 2.7.8.5
6. Water + PGP(i-14:0/a-13:0) => PG(i-14:0/a-13:0) + Phosphate; catalysed by Phosphatidylglycerophosphatase and protein-tyrosine phosphatase 1 (PTPMT1)
7. PG(i-14:0/a-13:0) + CDP-DG(i-19:0/i-21:0) => Cytidine monophosphate + CL(i-14:0/a-13:0/i-19:0/i-21:0); catalysed by Cardiolipin synthase (CRLS1)

## Linked pathways
Glycolysis via Dihydroxyacetone phosphate

## References
PMID 16678169, PMID 21173190, PMID 22409430, PMID 18238778, PMID 16460752, PMID 24549054, PMID 7772607, PMID 14702039, PMID 17974005